Nicotinate and nicotinamide metabolism in Homo sapiens
Subsystem of blankName (saracardoso/Metabolic_Models), a genome-scale metabolic model of Homo sapiens. It holds 32 reactions and 48 genes.

reaction | equation | compartment | EC | gene rule | PMID
MAR00712 | isocitrate + NADP+ => AKG + CO2 + NADPH | peroxisome | 1.1.1.42 | IDH1 or IDH2 | 15173171, 10521434
MAR03992 | 2 ferricytochrome B5 + NADH => 2 ferrocytochrome B5 + H+ + NAD+ | cytosol | 1.6.2.2 | CYB5R4 or CYB5R3 or CYB5R1 or CYB5R2 or CYB5R5 | 2500149, 6841358, 7294831, 8143727 Closed in the default model.
MAR04228 | 3-hydroxyanthranilate + O2 => 2-amino-3-carboxymuconate semialdehyde + H+ | cytosol | 1.13.11.6 | HAAO | 12007609
MAR04263 | H2O + NAD+ => AMP + 2 H+ + nicotinamide D-ribonucleotide | cytosol | 3.6.1.22 | NUDT12 | - Closed in the default model.
MAR04259 | H2O + nicotinamide D-ribonucleotide => H+ + NH3 + nicotinate ribonucleotide | cytosol | 3.5.1.42 | - | 7021549 Closed in the default model.
MAR04252 | H2O + nicotinate ribonucleotide => nicotinate D-ribonucleoside + Pi | cytosol | 3.1.3.5 | ACP3 or NT5C2 or NT5C1A or NT5C3A or NT5C or NT5E or NT5C3B or RBAK or NT5C1B or NT5M or NT5C1B-RDH14 | 11690631, 17405878, 6284244, 7999131
MAR04253 | ATP + nicotinate D-ribonucleoside => ADP + H+ + nicotinate ribonucleotide | cytosol | - | NMRK2 or NMRK1 | - Closed in the default model.
MAR04254 | H+ + nicotinate + PRPP <=> nicotinate ribonucleotide + PPi | cytosol | 2.4.2.11 | NAPRT | 17604275
MAR04257 | ATP + H+ + nicotinate ribonucleotide <=> deamido-NAD + PPi | cytosol | 2.7.7.1, 2.7.7.18 | NMNAT2 or NMNAT3 or NMNAT1 | -
MAR04255 | deamido-NAD + H2O => AMP + 2 H+ + nicotinate ribonucleotide | cytosol | 3.6.1.22, 3.6.1.9 | NUDT12 or ENPP3 or ENPP1 | 11579996, 11946484 Closed in the default model.
MAR04260 | ATP + deamido-NAD + glutamine + H2O => AMP + glutamate + H+ + NAD+ + PPi | cytosol | 6.3.5.1 | NADSYN1 | 11947665, 12547821, 2107886
MAR04261 | ATP + deamido-NAD + NH3 => AMP + NAD+ + PPi | cytosol | 6.3.5.1 | NADSYN1 | -
MAR04662 | nicotinate D-ribonucleoside + Pi => H+ + nicotinate + ribose-1-phosphate | cytosol | 2.4.2.1 | PNP | 2301, 37803
MAR08791 | H+ + nicotinamide + ribose-1-phosphate <=> nicotinamide ribonucleoside + Pi | cytosol | 2.4.2.1 | PNP | -
MAR04265 | ATP + nicotinamide ribonucleoside => ADP + H+ + nicotinamide D-ribonucleotide | cytosol | 2.7.1.22 | NMRK2 or NMRK1 | -
MAR04262 | nicotinamide D-ribonucleotide + PPi <=> H+ + nicotinamide + PRPP | cytosol | 2.4.2.12 | NAMPT | 12555668, 1443581, 14612543, 4344987, 6176238
MAR07676 | nicotinamide + SAM => 1-methylnicotinamide + SAH | cytosol | 2.1.1.1 | NNMT | -
MAR04251 | 2 H+ + PRPP + quinolinate => CO2 + nicotinate ribonucleotide + PPi | cytosol | 2.4.2.19 | QPRT | 17868694
MAR04264 | H2O + nicotinamide D-ribonucleotide => nicotinamide ribonucleoside + Pi | cytosol | 3.1.3.5 | ACP3 or NT5C2 or NT5C1A or NT5C3A or NT5C or NT5E or NT5C3B or NT5C1B or NT5M or NT5C1B-RDH14 | - Closed in the default model.
Nicotinamide-Nucleotide Adenylyltransferase | ATP + H+ + nicotinamide D-ribonucleotide => NAD+ + PPi | cytosol | 2.7.4.6 | NMNAT2 or NMNAT3 | -
MAR04267 | ATP + H+ + nicotinamide D-ribonucleotide => NAD+ + PPi | mitochondria | 2.7.7.1 | NMNAT2 or NMNAT3 or NMNAT1 | - Closed in the default model.
MAR04269 | ATP + NAD+ => ADP + H+ + NADP+ | cytosol | 2.7.1.23 | NADK or NADK2 | 11594753
MAR04270 | H2O + NADP+ => NAD+ + Pi | cytosol | 3.1.3.2 | ACP3 or ACP5 or ACP4 or ACP1 or PXYLP1 or ACP6 or ACP7 | - Closed in the default model.
MAR04276 | ATP + H+ + nicotinate ribonucleotide => deamido-NAD + PPi | nucleus | 2.7.7.1 | NMNAT1 | - Closed in the default model.
MAR04278 | ATP + deamido-NAD + NH3 => AMP + NAD+ + PPi | nucleus | 6.3.5.1 | NADSYN1 | -
MAR07142 | H2O + NAD+ => ADP-ribose + H+ + nicotinamide | extracellular | 3.2.2.5 | CD38 or BST1 | - Closed in the default model.
MAR07143 | H2O + NAD+ => ADP-ribose + H+ + nicotinamide | cytosol | 3.2.2.5 | CD38 or BST1 | -
MAR07623 | [protein]-L-arginine + NAD+ => [protein]-omega-N-(ADP-D-ribosyl)-L-arginine + H+ + nicotinamide | cytosol | 2.4.2.31 | SIRT6 or ART4 or ART1 or ART3 or ART5 | - Closed in the default model.
MAR07625 | [protein]-L-arginine + H2O + NAD+ => [protein] + H+ + N(omega)-(ADP-D-ribosyl)-L-arginine + nicotinamide | cytosol | 2.4.2.31 | SIRT6 or ART4 or ART1 or ART3 or ART5 | - Closed in the default model.
MAR07627 | H2O + NADP+ => ADP-ribose-2-phosphate + H+ + nicotinamide | cytosol | 3.2.2.5 | CD38 or BST1 | - Closed in the default model.
MAR08788 | H2O + NADP+ => ADP-ribose-2-phosphate + H+ + nicotinamide | extracellular | 3.2.2.5 | CD38 or BST1 | -
MAR08790 | ATP + H+ + nicotinamide D-ribonucleotide => NAD+ + PPi | nucleus | 2.7.7.1 | NMNAT1 | - Closed in the default model.

Genes: IDH1, IDH2, CYB5R4, CYB5R3, CYB5R1, CYB5R2, CYB5R5, HAAO, QPRT, ACP3, NT5C2, NT5C1A, NT5C3A, NT5C, NT5E, NT5C3B, RBAK, NT5C1B, NT5M, NT5C1B-RDH14, NMRK2, NMRK1, NAPRT, NUDT12, ENPP3, ENPP1, NMNAT2, NMNAT3, NMNAT1, NADSYN1, NAMPT, NADK, NADK2, ACP5, ACP4, ACP1, PXYLP1, ACP6, ACP7, PNP, CD38, BST1, SIRT6, ART4, ART1, ART3, ART5, NNMT